blankName (saracardoso/Metabolic_Models): Starch and sucrose metabolism
Organism: Homo sapiens
38 reactions and 31 genes.

reaction | equation | compartment | EC | gene rule | PMID
MAR04122 | H2O + 2 NAD+ + UDP-glucose -> 3 H+ + 2 NADH + UDP-glucuronate | cytosol | 1.1.1.22 | UGDH | 9737970, 9850599
MAR04837 | H2O + trehalose -> 2 glucose | extracellular | 3.2.1.28 | TREH or PGGHG | 5125320, 8222277, 8773341, 9427547 Closed in the default model.
MAR09727 | UDP-glucose -> H+ + UDP + glycogen | cytosol | 2.4.1.11 | GYS1 or GYS2 or PPP1R3C or PPP1R3B | - Closed in the default model.
MAR08568 | H2O + maltodecaose -> fructose + maltononaose | cytosol | 3.2.1.1 | LYZL1 or AMY1B or AMY1C or AMY1A or AMY2B or AMY2A | - Closed in the default model.
MAR08570 | 2 H2O + maltononaose -> 2 fructose + maltoheptaose | cytosol | 3.2.1.1 | LYZL1 or AMY1B or AMY1C or AMY1A or AMY2B or AMY2A | - Closed in the default model.
MAR08572 | H2O + maltoheptaose -> fructose + maltohexaose | cytosol | 3.2.1.1 | LYZL1 or AMY1B or AMY1C or AMY1A or AMY2B or AMY2A | - Closed in the default model.
MAR08574 | H2O + maltohexaose -> fructose + maltopentaose | cytosol | 3.2.1.1 | LYZL1 or AMY1B or AMY1C or AMY1A or AMY2B or AMY2A | - Closed in the default model.
MAR08576 | H2O + maltopentaose -> fructose + maltotetraose | cytosol | 3.2.1.1 | LYZL1 or AMY1B or AMY1C or AMY1A or AMY2B or AMY2A | - Closed in the default model.
MAR08578 | H2O + maltotetraose -> fructose + maltotriose | cytosol | 3.2.1.1 | LYZL1 or AMY1B or AMY1C or AMY1A or AMY2B or AMY2A | -
MAR08591 | H2O + maltotriose -> glucose + maltose | cytosol | 3.2.1.20 | GANC or MGAM | -
MAR08582 | H2O + maltose -> 2 fructose | cytosol | 3.2.1.1 | LYZL1 or AMY1B or AMY1C or AMY1A or AMY2B or AMY2A | - Closed in the default model.
MAR08587 | H2O + maltose -> 2 glucose | cytosol | 3.2.1.20 | GANC or MGAM | - Closed in the default model.
MAR08580 | H2O + maltotriose -> fructose + maltose | cytosol | 3.2.1.1 | LYZL1 or AMY1B or AMY1C or AMY1A or AMY2B or AMY2A | - Closed in the default model.
MAR08569 | H2O + maltodecaose -> glucose + maltononaose | extracellular | 3.2.1.1 | LYZL1 or AMY1B or AMY1C or AMY1A or AMY2B or AMY2A | - Closed in the default model.
MAR08571 | 2 H2O + maltononaose -> 2 glucose + maltoheptaose | extracellular | 3.2.1.1 | LYZL1 or AMY1B or AMY1C or AMY1A or AMY2B or AMY2A | - Closed in the default model.
MAR08573 | H2O + maltoheptaose -> glucose + maltohexaose | extracellular | 3.2.1.1 | LYZL1 or AMY1B or AMY1C or AMY1A or AMY2B or AMY2A | - Closed in the default model.
MAR08575 | H2O + maltohexaose -> glucose + maltopentaose | extracellular | 3.2.1.1 | LYZL1 or AMY1B or AMY1C or AMY1A or AMY2B or AMY2A | - Closed in the default model.
MAR08577 | H2O + maltopentaose -> glucose + maltotetraose | extracellular | 3.2.1.1 | LYZL1 or AMY1B or AMY1C or AMY1A or AMY2B or AMY2A | - Closed in the default model.
MAR08579 | H2O + maltotetraose -> glucose + maltotriose | extracellular | 3.2.1.1 | LYZL1 or AMY1B or AMY1C or AMY1A or AMY2B or AMY2A | - Closed in the default model.
MAR08581 | H2O + maltotriose -> glucose + maltose | extracellular | 3.2.1.1 | LYZL1 or AMY1B or AMY1C or AMY1A or AMY2B or AMY2A | - Closed in the default model.
MAR03989 | H2O + maltose -> 2 glucose | extracellular | 3.2.1.20 | CAPN3 or GAA or GANC or MGAM | 1885588, 2141837, 3128290, 6362728, 7358666
MAR08592 | H2O + maltotriose -> glucose + maltose | lysosome | 3.2.1.20 | GAA | - Closed in the default model.
MAR08589 | H2O + maltose -> 2 glucose | lysosome | 3.2.1.20 | GAA | - Closed in the default model.
MAR08583 | 8 H2O + starch structure 1 -> 8 glucose + starch structure 2 | extracellular | 3.2.1.3 | MGAM | - Closed in the default model.
MAR08584 | H2O + starch structure 2 -> glucose + maltose | extracellular | 3.2.1.10 | SI | - Closed in the default model.
Alpha-Amylase, Extracellular (Glygn2 -> Glygn4) | 8 H2O + glycogenin G4G7 -> 8 glucose + Glycogen, Structure 4 (Glycogenin-1,6-{2[1,4-Glc], [1,4-Glc]}) | extracellular | 3.2.1.1 | (SLC7A9 and SLC3A1) or SLC3A2 or AMY1B or AMY1C or AMY1A or AMY2B or AMY2A | - Closed in the default model.
Oligo-1, 6-Glucosidase (Glygn4 -> Glygn5), Extracellular | H2O + Glycogen, Structure 4 (Glycogenin-1,6-{2[1,4-Glc], [1,4-Glc]}) -> glucose + Glycogen, Structure 5 (Glycogenin-2[1,4-Glc]) | extracellular | 3.2.1.10 | SI | - Closed in the default model.
Alpha, Alpha-Trehalase | H2O + trehalose -> 2 glucose | cytosol | 3.2.1.28 | TREH or PGGHG | - Closed in the default model.
UDPglucose Pyrophosphohydrolase | H2O + UDP-glucose -> 2 H+ + UMP + glucose-1-phosphate | extracellular | 3.6.1.45 | ENPP3 or ENPP1 | 11579996, 11946484, 12429023, 12846830, 1315502, 2822037, 2848456, 3001038, 4403504, 7532398, 7860751, 8001561
MAR05395 | glycogenin + 8 UDP-glucose -> glycogenin G8 + 8 H+ + 8 UDP | cytosol | 2.4.1.186 | GYG2 or GYG1 | 12133002, 4475632, 5810070 Closed in the default model.
MAR05396 | glycogenin G8 + 3 UDP-glucose -> glycogenin G11 + 3 H+ + 3 UDP | cytosol | 2.4.1.11 | GYG2 or GYS1 or GYS2 or GYG1 | 12133002, 4475632, 5810070 Closed in the default model.
MAR05397 | glycogenin G11 -> glycogenin G4G7 | cytosol | 2.4.1.18 | GBE1 | 12133002, 4475632, 5810070 Closed in the default model.
MAR05398 | glycogenin G4G7 + 3 Pi -> 3 glucose-1-phosphate + glycogenin G4G4 | cytosol | 2.4.1.1 | PYGM or PYGL or PYGB | 12133002, 4475632, 5810070 Closed in the default model.
MAR08585 | 1,3-bisphospho-D-glycerate + glucose-1-phosphate -> 3-phospho-D-glycerate + glucose-1,6-bisphosphate | cytosol | 2.7.1.106 | PGM2L1 | -
MAR05399 | glycogenin G4G4 -> glycogenin G7G1 | cytosol | 2.4.1.25 | AGL | 12133002, 4475632, 5810070 Closed in the default model.
MAR05400 | glycogenin G7G1 + H2O -> glucose + glycogenin G7 | cytosol | 3.2.1.33 | AGL | 12133002, 4475632, 5810070 Closed in the default model.
MAR05401 | glycogenin G7 + 7 Pi -> 7 glucose-1-phosphate + glycogenin | cytosol | 2.4.1.1 | PYGM or PYGL or PYGB | 12133002, 4475632, 5810070 Closed in the default model.
Glycogen Debranching Enzyme | glycogenin G4G4 + H2O -> glucose + glycogenin G7 | cytosol | 3.2.1.33 | AGL | 1374391 Closed in the default model.